One subsystem of S1SBMLmodel (Benjamin-Reyes-S/Constraint_Based_Models_statistics-comparison), a genome-scale metabolic model of Homo sapiens: 4 reactions and 9 genes.

reaction | equation | compartment | EC | gene rule | PMID
METAT ATP + L-Methionine + H2O --> Orthophosphate + Diphosphate + S-Adenosyl-L-methionine | H2O + ATP + L-Methionine => Orthophosphate + S-Adenosyl-L-methionine + Diphosphate | cytosol | 2.5.1.6 | MAT2A or MAT2B or MAT1A | -
METAT2 MitoCore S-Adenosyl-L-methionine + demethylated methyl donor --> S-Adenosyl-L-homocysteine + methyl donor | S-Adenosyl-L-methionine => S-Adenosyl-L-homocysteine | cytosol | 2.1.1.- | N/A | -
AHC S-Adenosyl-L-homocysteine + H2O --> Adenosine + L-Homocysteine | H2O + S-Adenosyl-L-homocysteine => Adenosine + Homocysteine | cytosol | 3.3.1.1 | AHCY or AHCYL1 or AHCYL2 | -
ADNK1 ATP + Adenosine --> ADP + AMP | ATP + Adenosine <=> H + ADP + AMP | cytosol | 2.7.1.20, 2.7.1.11, 2.7.1.74 | ADK or DCK | -

Genes: MAT2A, MAT2B, MAT1A, N/A, AHCY, AHCYL1, AHCYL2, ADK, DCK

Subsystem: Methionine degradation